One subsystem of AGORA2 Alcaligenes faecalis subsp faecalis NCIB 8687, a genome-scale metabolic model of Alcaligenes faecalis subsp faecalis NCIB 8687, version 2.01: 17 reactions and 11 genes.

1. 8-amino-7-oxononanoate synthase, EC 2.3.1.47
   L-alanine + H+ + Pimeloyl-CoA ⇌ 8-Amino-7-oxononanoate + CO2 + CoA  (cytosol)

2. adenosylmethionine-8-amino-7-oxononanoate transaminase, EC 2.6.1.62
   8-Amino-7-oxononanoate + S-Adenosyl-L-methionine ⇌ S-Adenosyl-4-methylthio-2-oxobutanoate + 7,8-Diaminononanoate  (cytosol)
   Genes: 1156918.4.1940.peg or 1156918.4.2755.peg

3. dethiobiotin synthase, EC 6.3.3.3
   ATP + CO2 + 7,8-Diaminononanoate → ADP + Dethiobiotin + 3 H+ + phosphate  (cytosol)
   Genes: 1156918.4.1941.peg

4. Biotin synthase, EC 2.8.1.6
   S-Adenosyl-L-methionine + Dethiobiotin + Sulfur → Biotin + 5-Deoxyadenosine + H+ + L-methionine  (cytosol)
   Genes: 1156918.4.2463.peg

5. 8-amino-7-oxononanoate synthase (pimeloyl-ACP), EC 2.3.1.47
   L-alanine + H+ + Pimeloyl-ACP ⇌ 8-Amino-7-oxononanoate + acyl carrier protein + CO2  (cytosol)
   Genes: 1156918.4.peg.1939 or 1156918.4.peg.3177

6. biotin-carboxyl-carrier-protein:carbon-dioxide ligase (ADP-forming)
   Holocarboxylase (biotin covalent bound to Lys residue of apoC) + ATP + Bicarbonate → ADP + Carboxybiotin-carboxyl-carrier protein + H+ + phosphate  (cytosol)
   Genes: (g.24921.CDS.1158) and (g.24921.CDS.1638)

7. Biotinidase (Biotin), EC 3.5.1.12
   Biocytin + H2O → Biotin + L-lysine  (cytosol)
   Genes: g.24921.CDS.543

8. Malonyl-CoA methyltransferase BioC, EC 2.1.1.197
   S-Adenosyl-L-methionine + Malonyl-CoA → S-Adenosyl-L-homocysteine + Malonyl-CoA methyl ester  (cytosol)
   Genes: 1156918.4.1619_3.peg

9. Malonyl-CoA condensation catalyzed by FabH
   H+ + Malonyl-[acyl-carrier protein] + Malonyl-CoA methyl ester → 3-ketoglutaryl-ACP methyl ester + CO2 + CoA  (cytosol)
   Genes: 1156918.4.peg.1619

10. 3-ketoacyl-ACP-reductase (FabG)
   3-ketoglutaryl-ACP methyl ester + H+ + NADPH → 3-hydroxyglutaryl-ACP methyl ester + NADP+  (cytosol)
   Genes: 1156918.4.peg.1619

11. 3-hydroxyacyl-ACP-dehydratase (FabZ)
   3-hydroxyglutaryl-ACP methyl ester → Enoylglutaryl-ACP methyl ester + H2O  (cytosol)
   Genes: 1156918.4.peg.1619

12. Enoyl-ACP-reductase (FabI)
   Enoylglutaryl-ACP methyl ester + H+ + NADPH → Glutaryl-ACP methyl ester + NADP+  (cytosol)
   Genes: 1156918.4.peg.1619

13. Glutaryl-ACP condensation catalyzed by FabB or FabF
   Glutaryl-ACP methyl ester + H+ + Malonyl-[acyl-carrier protein] → 3-ketopimeloyl-ACP methyl ester + acyl carrier protein + CO2  (cytosol)
   Genes: 1156918.4.peg.1619

14. 3-ketoacyl-ACP-reductase (FabG)
   3-ketopimeloyl-ACP methyl ester + H+ + NADPH → 3-hydroxypimeloyl-ACP methyl ester + NADP+  (cytosol)
   Genes: 1156918.4.peg.1619

15. 3-hydroxyacyl-ACP-dehydratase (FabZ)
   3-hydroxypimeloyl-ACP methyl ester → Enoylpimeloyl-ACP methyl ester + H2O  (cytosol)
   Genes: 1156918.4.peg.1619

16. Enoyl-ACP-reductase (FabI)
   Enoylpimeloyl-ACP methyl ester + H+ + NADPH → NADP+ + Pimeloyl-ACP methyl ester  (cytosol)
   Genes: 1156918.4.peg.1619

17. Cleavage of ester from pimeloyl-ACP methyl ester (BioH), EC 3.1.1.85
   H2O + Pimeloyl-ACP methyl ester → H+ + methanol + Pimeloyl-ACP  (cytosol)

Genes: 1156918.4.peg.1619, 1156918.4.1940.peg, 1156918.4.2755.peg, 1156918.4.peg.1939, 1156918.4.peg.3177, g.24921.CDS.1158, g.24921.CDS.1638, g.24921.CDS.543, 1156918.4.2463.peg, 1156918.4.1941.peg, 1156918.4.1619_3.peg

Subsystem: Biotin metabolism